Reactions with no subsystem in an organism or community that the file does not name (part 5 of 15)
Subsystem of Model Exported from COBRA Toolbox (maranasgroup/iPotri3463), a genome-scale metabolic model of an organism or community that the file does not name. It holds 2054 reactions and 3018 genes.

561. -
   carbamoyl phosphate -> H + phosphate + cyanate  (unknownCompartment1)

562. cyanase (EC-4.2.1.104)
   H + cyanate + hydrogencarbonate -> CO2 + carbamate  (unknownCompartment1)
   Genes: COBRAProtein2006

563. carbamate phosphorylase (EC-2.7.2)
   ATP + carbamate -> ADP + carbamoyl phosphate  (unknownCompartment1)
   Genes: COBRAProtein2413 or COBRAProtein148 or COBRAProtein1975 or COBRAProtein1799 or COBRAProtein707

564. carbamate kinase
   ATP + CO2 + ammonium <-> 2 H + ADP + carbamoyl phosphate  (unknownCompartment1)

565. malate dehydrogenase (NADP)
   NADP + (S)-malate <-> NADPH + H + oxaloacetate  (unknownCompartment1)
   Genes: COBRAProtein181 or COBRAProtein3186 or COBRAProtein81 or COBRAProtein671 or COBRAProtein3148 or COBRAProtein2156 or COBRAProtein3366 or COBRAProtein1627 or COBRAProtein1439

566. asparagine synthetase (EC-6.3.1.1)
   ATP + ammonium + L-aspartate -> H + diphosphate + AMP + L-asparagine  (unknownCompartment1)
   Genes: COBRAProtein1858 or COBRAProtein241 or COBRAProtein2088 or COBRAProtein1076

567. asparaginase (EC-3.5.1.38,EC-3.5.1.1)
   H2O + L-asparagine -> ammonium + L-aspartate  (unknownCompartment1)
   Genes: COBRAProtein989 or COBRAProtein1415 or COBRAProtein1950 or COBRAProtein2922 or COBRAProtein512 or COBRAProtein2644 or COBRAProtein2379 or COBRAProtein2589

568. prephenate dehydratase (EC-4.2.1.51)
   H + prephenate -> H2O + CO2 + keto-phenylpyruvate  (unknownCompartment1)
   Genes: COBRAProtein2186 or COBRAProtein838 or COBRAProtein1783

569. malate dehydrogenase (NADP)
   NADP + (S)-malate <-> NADPH + H + oxaloacetate  (unknownCompartment1)
   Genes: COBRAProtein181 or COBRAProtein3186 or COBRAProtein81 or COBRAProtein671 or COBRAProtein3148 or COBRAProtein2156 or COBRAProtein3366 or COBRAProtein1627 or COBRAProtein1439

570. oxaloacetate decarboxylase (EC-1.1.1.38,EC-4.1.1.3)
   H + oxaloacetate -> CO2 + pyruvate  (unknownCompartment1)
   Genes: COBRAProtein3186 or COBRAProtein81 or COBRAProtein3148 or COBRAProtein671 or COBRAProtein1439 or COBRAProtein181 or COBRAProtein3366 or COBRAProtein2328 or COBRAProtein3290 or COBRAProtein2515

571. malate dehydrogenase (NADP)
   NADP + (S)-malate <-> H + NADPH + oxaloacetate  (unknownCompartment1)
   Genes: COBRAProtein181 or COBRAProtein3186 or COBRAProtein81 or COBRAProtein671 or COBRAProtein3148 or COBRAProtein2156 or COBRAProtein3366 or COBRAProtein1627 or COBRAProtein1439

572. citrate synthase (EC-2.3.3.16,EC-2.3.3.1)
   H2O + acetyl-CoA + oxaloacetate -> H + CoA + citrate  (unknownCompartment1)
   Genes: COBRAProtein2932 or COBRAProtein772 or COBRAProtein1820 or COBRAProtein209 or COBRAProtein2696

573. Aconitate hydratase (EC-4.2.1.3)
   citrate <-> D-threo-isocitrate  (unknownCompartment1)
   Genes: COBRAProtein616 or COBRAProtein615 or COBRAProtein2707 or COBRAProtein1113 or COBRAProtein2854 or COBRAProtein1520

574. isocitrate dehydrogenase (NADP)
   NADP + D-threo-isocitrate <-> H + NADPH + oxalosuccinate  (unknownCompartment1)
   Genes: COBRAProtein873 or COBRAProtein311 or COBRAProtein2104 or COBRAProtein3436 or COBRAProtein1679 or COBRAProtein3380 or COBRAProtein3097

575. oxalosuccinate transfer reaction
   oxalosuccinate (oxalo_succinate_c[c][L]) <-> oxalosuccinate (oxalo_succinate_m[m][L])  (unknownCompartment1)

576. isocitrate dehydrogenase (EC-1.1.1.42)
   NADP + D-threo-isocitrate -> NADPH + CO2 + 2-oxoglutarate  (unknownCompartment1)
   Genes: COBRAProtein873 or COBRAProtein311 or COBRAProtein2104 or COBRAProtein3436 or COBRAProtein1679 or COBRAProtein3380 or COBRAProtein3097 Closed in the default model.

577. saccharopine dehydrogenase (NAD, L-lysine-forming) (EC-1.5.1.7)
   NAD + H2O + L-saccharopine <-> NADH + H + 2-oxoglutarate + L-lysine  (unknownCompartment1)
   Genes: COBRAProtein1346 or COBRAProtein1345

578. glutamate-pyruvate aminotransferase (EC-2.6.1.2)
   L-alanine + 2-oxoglutarate -> L-glutamate + pyruvate  (unknownCompartment1)
   Genes: COBRAProtein158 or COBRAProtein696 or COBRAProtein1991 or COBRAProtein1774 or COBRAProtein1775 or COBRAProtein1989

579. histidinol-phosphate aminotransferase (EC-2.6.1.9)
   L-glutamate + imidazole acetol-phosphate -> 2-oxoglutarate + L-histidinol-phosphate  (unknownCompartment1)
   Genes: COBRAProtein2539

580. 2.6.1.57: aromatic-amino-acid transaminase
   L-tyrosine + 2-oxoglutarate -> L-glutamate + 4-hydroxyphenylpyruvate  (unknownCompartment1)
   Genes: COBRAProtein2857 or COBRAProtein2484 or COBRAProtein2485 or COBRAProtein2957 Closed in the default model.

581. leucine transaminase (EC-2.6.1.6,EC-2.6.1.42)
   2-oxoglutarate + L-leucine <-> L-glutamate + 4-methyl-2-oxopentanoate  (unknownCompartment1)
   Genes: COBRAProtein507 or COBRAProtein1478 or COBRAProtein1871 or COBRAProtein1872 or COBRAProtein506

582. phenylalanine transaminase (EC-2.6.1.57)
   L-glutamate + keto-phenylpyruvate -> 2-oxoglutarate + L-phenylalanine  (unknownCompartment1)
   Genes: COBRAProtein350 or COBRAProtein2991 or COBRAProtein1586 or COBRAProtein2993 or COBRAProtein2257 or COBRAProtein1585 or COBRAProtein2994 or COBRAProtein3413 or COBRAProtein3412 or COBRAProtein2995 or COBRAProtein2992

583. lysine-ketoglutarate reductase (EC-1.5.1.8)
   H + NADPH + 2-oxoglutarate + L-lysine -> H2O + NADP + L-saccharopine  (unknownCompartment1)
   Genes: COBRAProtein1346 or COBRAProtein1345

584. phenylalanine 4-monooxygenase
   oxygen + an N10-formyl-tetrahydrofolate + L-phenylalanine -> L-tyrosine + a 10-formyltetrahydrofolate-4a-carbinolamine  (unknownCompartment1)

585. pterin-4alpha-carbinolamine dehydratase (EC-4.2.1.96)
   a 10-formyltetrahydrofolate-4a-carbinolamine -> H2O + an N10-formyldihydrofolate  (unknownCompartment1)
   Genes: COBRAProtein2422 or COBRAProtein2838 or COBRAProtein317 or COBRAProtein2231

586. 6,7-dihydropteridine reductase
   NADH + H + an N10-formyldihydrofolate -> NAD + an N10-formyl-tetrahydrofolate  (unknownCompartment1)

587. phenylpyruvate aminotransferase (EC-2.6.1)
   L-tyrosine + keto-phenylpyruvate <-> L-phenylalanine + 4-hydroxyphenylpyruvate  (unknownCompartment1)
   Genes: COBRAProtein350 or COBRAProtein1586 or COBRAProtein2991 or COBRAProtein1585 or COBRAProtein2257 or COBRAProtein2993 or COBRAProtein2994 or COBRAProtein3413 or COBRAProtein3412 or COBRAProtein2995 or COBRAProtein2992

588. 4-hydroxyphenyllactate:NAD oxidoreductase (EC-1.1.1.237)
   NADH + 2 H + 4-hydroxyphenylpyruvate -> NAD + 3-(4-hydroxyphenyl)lactate  (unknownCompartment1)
   Genes: COBRAProtein2478 or COBRAProtein175 or COBRAProtein674

589. -
   3-(4-hydroxyphenyl)lactate -> H + H2O + 4-coumarate  (unknownCompartment1)

590. 4-coumarate transfer reaction
   4-coumarate (coumarate_c[c][L]) <-> 4-coumarate (coumarate_m[m][L])  (unknownCompartment1)

591. histidinol-phosphatase (EC-3.1.3.15)
   H2O + L-histidinol-phosphate -> phosphate + histidinol  (unknownCompartment1)
   Genes: COBRAProtein1912 or COBRAProtein2621

592. -
   NAD + histidinol -> NADH + H + histidinal  (unknownCompartment1)
   Genes: COBRAProtein2322 or COBRAProtein408

593. histidinal transfer reaction
   histidinal (histidinal_p[p][L]) <-> histidinal (histidinal_m[m][L])  (unknownCompartment1)

594. histidinal dehydrogenase dehydrogenase
   NAD + H2O + histidinal -> NADH + 2 H + L-histidine  (unknownCompartment1)
   Genes: COBRAProtein2322 or COBRAProtein408

595. histidine decarboxylase (EC-4.1.1.22)
   H + L-histidine <-> CO2 + histamine  (unknownCompartment1)
   Genes: COBRAProtein470 or COBRAProtein1164

596. histamine transfer reaction
   histamine (histamine_c[c][L]) <-> histamine (histamine_m[m][L])  (unknownCompartment1)

597. acetolactate synthase (EC-2.2.1.6)
   H + 2 pyruvate -> CO2 + (S)-2-acetolactate  (unknownCompartment1)
   Genes: COBRAProtein1675 or COBRAProtein1590 or COBRAProtein2831 or COBRAProtein2109 or COBRAProtein2412 or COBRAProtein2830

598. -
   (S)-2-acetolactate (2_aceto_lactate_c[c][L]) <-> (S)-2-acetolactate (2_aceto_lactate_m[m][L])  (unknownCompartment1)

599. serine--pyruvate aminotransferase (EC-2.6.1.51)
   pyruvate + L-serine -> L-alanine + hydroxypyruvate  (unknownCompartment1)
   Genes: COBRAProtein225 or COBRAProtein1835

600. serine--pyruvate aminotransferase (EC-2.6.1.44)
   glyoxylate + L-alanine -> glycine + pyruvate  (unknownCompartment1)
   Genes: COBRAProtein1835 or COBRAProtein2978 or COBRAProtein1087 or COBRAProtein225 or COBRAProtein1991 or COBRAProtein1532 or COBRAProtein1543 or COBRAProtein1315 or COBRAProtein1774

601. pyruvate phosphate dikinase (EC-2.7.9.1)
   ATP + phosphate + pyruvate -> H + AMP + diphosphate + phosphoenolpyruvate  (unknownCompartment1)
   Genes: COBRAProtein1976

602. phosphoenolpyruvate phosphatase (EC-3.1.3.60)
   H2O + phosphoenolpyruvate -> phosphate + pyruvate  (unknownCompartment1)
   Genes: COBRAProtein1198 or COBRAProtein3217 or COBRAProtein957 or COBRAProtein1913 or COBRAProtein1276 or COBRAProtein1297 or COBRAProtein3123 or COBRAProtein441

603. pyruvate carboxylase (EC-6.4.1.1)
   ATP + hydrogencarbonate + pyruvate -> H + ADP + phosphate + oxaloacetate  (unknownCompartment1)
   Genes: COBRAProtein2114 or COBRAProtein1671

604. RXN_6902_m[L]
   pyruvate + 4-aminobutanoate <-> L-alanine + succinate semialdehyde  (unknownCompartment1)

605. 3-phosphoshikimate-1-carboxyvinyltransferase (EC-2.5.1.19)
   phosphoenolpyruvate + shikimate 3-phosphate -> phosphate + 5-enolpyruvoyl-shikimate 3-phosphate  (unknownCompartment1)
   Genes: COBRAProtein533 or COBRAProtein2628

606. chorismate synthase (EC-4.2.3.5)
   5-enolpyruvoyl-shikimate 3-phosphate -> phosphate + chorismate  (unknownCompartment1)
   Genes: COBRAProtein2143 or COBRAProtein1644

607. chorismate mutase (EC-5.4.99.5)
   chorismate -> prephenate  (unknownCompartment1)
   Genes: COBRAProtein3465 or COBRAProtein3040 or COBRAProtein1690 or COBRAProtein2092 or COBRAProtein3118

608. prephenate dehydratase (EC-4.2.1.51)
   H + prephenate -> H2O + CO2 + keto-phenylpyruvate  (unknownCompartment1)
   Genes: COBRAProtein2186 or COBRAProtein838 or COBRAProtein1783

609. citrate hydro-lyase (cis-aconitate-forming) (cis-aconitate-forming)
   citrate -> H2O + cis-aconitate  (unknownCompartment1)
   Genes: COBRAProtein616 or COBRAProtein615 or COBRAProtein2707 or COBRAProtein1113 or COBRAProtein2854 or COBRAProtein1520 Closed in the default model.

610. cis-aconitate hydratase
   H2O + cis-aconitate -> D-threo-isocitrate  (unknownCompartment1)
   Genes: COBRAProtein616 or COBRAProtein615 or COBRAProtein2707 or COBRAProtein1113 or COBRAProtein2854 or COBRAProtein1520 Closed in the default model.

611. antheraxanthin epoxidase epoxidase
   oxygen + 2 a reduced ferredoxin iron-sulfur cluster + antheraxanthin -> 2 H + H2O + 2 an oxidized ferredoxin iron-sulfur cluster + violaxanthin  (unknownCompartment1)
   Genes: COBRAProtein1509 or COBRAProtein3210 or COBRAProtein206 or COBRAProtein1942 or COBRAProtein982 or COBRAProtein368 or COBRAProtein1124

612. Violaxanthin de-epoxidase (EC-1.23.5.1)
   2 H + 2 L-ascorbate + violaxanthin <-> 2 H2O + zeaxanthin + 2 L-dehydro-ascorbate  (unknownCompartment1)
   Genes: COBRAProtein3260 or COBRAProtein2486 or COBRAProtein1092

613. zeaxanthin epoxidase
   oxygen + 2 a reduced ferredoxin iron-sulfur cluster + zeaxanthin -> 2 H + H2O + 2 an oxidized ferredoxin iron-sulfur cluster + antheraxanthin  (unknownCompartment1)
   Genes: COBRAProtein1509 or COBRAProtein3210 or COBRAProtein206 or COBRAProtein1942 or COBRAProtein982 or COBRAProtein368 or COBRAProtein1124

614. L-galactonolactone dehydrogenase (EC-1.3.2.3)
   4 an oxidized c-type cytochrome + L-galactono-1,4-lactone <-> 4 H + 4 a reduced c-type cytochrome + L-dehydro-ascorbate  (unknownCompartment1)
   Genes: COBRAProtein1256 or COBRAProtein2895

615. Quinol--cytochrome-c reductase (EC-1.10.2.2)
   an electron-transfer quinol + 2 an oxidized c-type cytochrome <-> 2 H + an electron-transfer quinone + 2 a reduced c-type cytochrome  (unknownCompartment1)
   Genes: COBRAProtein924 or COBRAProtein63 or COBRAProtein1780 or COBRAProtein183 or COBRAProtein1983 or COBRAProtein780 or COBRAProtein3043

616. NADH dehydrogenase (quinone) (EC-1.6.5.11)
   H + an electron-transfer quinone + NADH <-> an electron-transfer quinol + NAD  (unknownCompartment1)
   Genes: COBRAProtein3146 or COBRAProtein2560 or COBRAProtein2507 or COBRAProtein2508

617. proline dehydrogenase (EC-1.5.5.2)
   an electron-transfer quinone + L-proline -> H + an electron-transfer quinol + (S)-1-pyrroline-5-carboxylate  (unknownCompartment1)
   Genes: COBRAProtein3054 or COBRAProtein916

618. pyrroline-5-carboxylate reductase (EC-1.5.1.2)
   NADPH + 2 H + (S)-1-pyrroline-5-carboxylate -> NADP + L-proline  (unknownCompartment1)
   Genes: COBRAProtein1254

619. NAD(P)H:quinone oxidoreductase (EC-1.6.5.2)
   NADPH + H + an electron-transfer quinone -> NADP + an electron-transfer quinol  (unknownCompartment1)
   Genes: COBRAProtein842 or COBRAProtein1907 or COBRAProtein808 or COBRAProtein28 or COBRAProtein1832 or COBRAProtein2266 or COBRAProtein1498 or COBRAProtein360 or COBRAProtein807 or COBRAProtein1122 or COBRAProtein806 or COBRAProtein951 or COBRAProtein2200

620. dihydroorotate dehydrogenase (EC-1.3.5.2)
   an electron-transfer quinone + (S)-dihydroorotate -> an electron-transfer quinol + orotate  (unknownCompartment1)
   Genes: COBRAProtein1527 or COBRAProtein1528 or COBRAProtein1097

621. orotate transfer reaction
   orotate (orotate_c[c][L]) <-> orotate (orotate_g[g][L])  (unknownCompartment1)

622. orotate phosphoribosyltransferase (EC-2.4.2.10)
   5-phospho-alpha-D-ribose 1-diphosphate + orotate -> diphosphate + orotidine 5-phosphate  (unknownCompartment1)
   Genes: COBRAProtein816 or COBRAProtein24

623. orotidine-5'-phosphate decarboxylase (EC-4.1.1.23)
   H + orotidine 5-phosphate -> CO2 + UMP  (unknownCompartment1)
   Genes: COBRAProtein816 or COBRAProtein24

624. 5′-nucleotidase
   H2O + UMP -> phosphate + uridine  (unknownCompartment1)
   Genes: COBRAProtein1614 or COBRAProtein188 or COBRAProtein2020 or COBRAProtein2743 or COBRAProtein3201 or COBRAProtein666 or COBRAProtein1791 or COBRAProtein1596 or COBRAProtein1958 or COBRAProtein2168 or COBRAProtein2021 or COBRAProtein637

625. uridine transfer reaction
   uridine (uridine_c[c][L]) <-> uridine (uridine_g[g][L])  (unknownCompartment1)

626. uridine kinase (EC-2.7.1.48)
   ATP + uridine -> H + ADP + UMP  (unknownCompartment1)
   Genes: COBRAProtein296 or COBRAProtein3022 or COBRAProtein3025 or COBRAProtein2325 or COBRAProtein414 or COBRAProtein1709 or COBRAProtein2043 or COBRAProtein2066 or COBRAProtein1186 or COBRAProtein2788 or COBRAProtein1733

627. orotate transfer reaction
   orotate (orotate_c[c][L]) <-> orotate (orotate_er[er][L])  (unknownCompartment1)

628. orotate phosphoribosyltransferase (EC-2.4.2.10)
   5-phospho-alpha-D-ribose 1-diphosphate + orotate -> diphosphate + orotidine 5-phosphate  (unknownCompartment1)
   Genes: COBRAProtein816 or COBRAProtein24

629. orotidine-5'-phosphate decarboxylase (EC-4.1.1.23)
   H + orotidine 5-phosphate -> CO2 + UMP  (unknownCompartment1)
   Genes: COBRAProtein816 or COBRAProtein24

630. 5′-nucleotidase
   H2O + UMP -> phosphate + uridine  (unknownCompartment1)
   Genes: COBRAProtein1614 or COBRAProtein188 or COBRAProtein2020 or COBRAProtein2743 or COBRAProtein3201 or COBRAProtein666 or COBRAProtein1791 or COBRAProtein1596 or COBRAProtein1958 or COBRAProtein2168 or COBRAProtein2021 or COBRAProtein637

631. uridine kinase (EC-2.7.1.48)
   ATP + uridine -> H + ADP + UMP  (unknownCompartment1)
   Genes: COBRAProtein296 or COBRAProtein3022 or COBRAProtein3025 or COBRAProtein2325 or COBRAProtein414 or COBRAProtein1709 or COBRAProtein2043 or COBRAProtein2066 or COBRAProtein1186 or COBRAProtein2788 or COBRAProtein1733

632. 5′-nucleotidase
   H2O + UMP -> phosphate + uridine  (unknownCompartment1)

633. uridine transfer reaction
   uridine (uridine_c[c][L]) <-> uridine (uridine_er[er][L])  (unknownCompartment1)

634. stearoyl-acyl-carrier-protein 9-desaturase (EC-1.14.19.2)
   oxygen + 2 a reduced ferredoxin iron-sulfur cluster + a stearoyl-acp -> 2 H + 2 H2O + 2 an oxidized ferredoxin iron-sulfur cluster + an oleoyl-acp  (unknownCompartment1)
   Genes: COBRAProtein1674 or COBRAProtein2110 or COBRAProtein2548 or COBRAProtein1162 or COBRAProtein3365 or COBRAProtein2111

635. an oleoyl-acp transfer reaction
   an oleoyl-acp (oleoyl_acps_c[c][L]) <-> an oleoyl-acp (oleoyl_acps_m[m][L])  (unknownCompartment1)

636. Oleoyl-acyl-carrier-protein hydrolase (EC-3.1.2.14)
   H2O + an oleoyl-acp -> 2 H + a holo-acyl-carrier protein + oleate  (unknownCompartment1)
   Genes: COBRAProtein172 or COBRAProtein1369 or COBRAProtein1726 or COBRAProtein1368 or COBRAProtein2375 or COBRAProtein2050 or COBRAProtein173 or COBRAProtein626 or COBRAProtein2832 or COBRAProtein2414 or COBRAProtein3177 or COBRAProtein3398

637. oleate transfer reaction
   oleate (oleate_cpd_c[c][L]) <-> oleate (oleate_cpd_m[m][L])  (unknownCompartment1)

638. acyl-CoA synthetase (EC-6.2.1.3)
   ATP + CoA + oleate -> AMP + diphosphate + oleoyl-CoA  (unknownCompartment1)
   Genes: COBRAProtein1904 or COBRAProtein2024 or COBRAProtein758 or COBRAProtein1154 or COBRAProtein1110 or COBRAProtein785 or COBRAProtein1706 or COBRAProtein574 or COBRAProtein482 or COBRAProtein2455 or COBRAProtein86 or COBRAProtein176 or COBRAProtein1505 or COBRAProtein1518 or COBRAProtein2071 or COBRAProtein786 or COBRAProtein2720 or COBRAProtein57 or COBRAProtein1517 or COBRAProtein648 or COBRAProtein2721 or COBRAProtein3001

639. glycerone-phosphate O-acyltransferase
   oleoyl-CoA + glycerone phosphate -> CoA + 1-oleoyl-2-lyso-glycerone phosphate  (unknownCompartment1)

640. 1-acyl dihydroxyacetone phosphate reductase (EC-1.1.1.101)
   H + NADPH + 1-oleoyl-2-lyso-glycerone phosphate -> NADP + 1-oleyl-2-lyso-phosphatidate  (unknownCompartment1)
   Genes: COBRAProtein1475 or COBRAProtein1086 or COBRAProtein1544

641. 1-acylglycerol-3-phosphate O-acyltransferase
   oleoyl-CoA + 1-oleyl-2-lyso-phosphatidate -> CoA + dioleoyl phosphatidate  (unknownCompartment1)
   Genes: COBRAProtein1394 or COBRAProtein2902 or COBRAProtein520 or COBRAProtein233 or COBRAProtein2611 or COBRAProtein1906 or COBRAProtein1843 or COBRAProtein440 or COBRAProtein3378 or COBRAProtein2272 or COBRAProtein3377 or COBRAProtein1270 or COBRAProtein1199 or COBRAProtein3376

642. dioleoyl phosphatidate transfer reaction
   dioleoyl phosphatidate (cpd_8268_c[c][L]) <-> dioleoyl phosphatidate (cpd_8268_m[m][L])  (unknownCompartment1)

643. Phosphatidate cytidylyltransferase (EC-2.7.7.41)
   H + CTP + dioleoyl phosphatidate <-> diphosphate + CDP-1-18:1(9Z)-2-18:1(9Z)-glycerol  (unknownCompartment1)
   Genes: COBRAProtein831 or COBRAProtein2625 or COBRAProtein72

644. CDP-diacylglycerol--glycerol-3-phosphate 1-phosphatidyltransferase (EC-2.7.8.5)
   sn-glycerol 3-phosphate + CDP-1-18:1(9Z)-2-18:1(9Z)-glycerol <-> H + CMP + phosphatidylglycerophosphate (dioctadec-9-enoyl(Z))  (unknownCompartment1)

645. phosphatidylglycerophosphate (dioctadec-9-enoyl(Z)) transfer reaction
   phosphatidylglycerophosphate (dioctadec-9-enoyl(Z)) (cpdqt_521_c[c][L]) <-> phosphatidylglycerophosphate (dioctadec-9-enoyl(Z)) (cpdqt_521_m[m][L])  (unknownCompartment1)

646. amidophosphoribosyl transferase (EC-2.4.2.14)
   L-glutamine + H2O + 5-phospho-alpha-D-ribose 1-diphosphate -> L-glutamate + diphosphate + 5-phospho-beta-D-ribosylamine  (unknownCompartment1)
   Genes: COBRAProtein1919 or COBRAProtein965

647. glutaminase (EC-3.5.1.38,EC-3.5.1.2)
   L-glutamine + H2O -> L-glutamate + ammonium  (unknownCompartment1)
   Genes: COBRAProtein2413 or COBRAProtein148 or COBRAProtein1975 or COBRAProtein1799 or COBRAProtein707 or COBRAProtein1811 or COBRAProtein1850 or COBRAProtein2892 or COBRAProtein1858 or COBRAProtein1249 or COBRAProtein2106 or COBRAProtein236 or COBRAProtein2088 or COBRAProtein71 or COBRAProtein773 or COBRAProtein749 or COBRAProtein174 or COBRAProtein2105 or COBRAProtein2674 or COBRAProtein241 or COBRAProtein1076 or COBRAProtein2958 or COBRAProtein1678 or COBRAProtein1306

648. transport of L-glutamine (EC-3.6.3.21)
   L-glutamine + H2O + ATP -> H + ADP + phosphate + L-glutamine  (unknownCompartment1)
   Genes: COBRAProtein2643 or COBRAProtein1647 or COBRAProtein2384 or COBRAProtein1473 or COBRAProtein2913 or COBRAProtein1419 or COBRAProtein543 or COBRAProtein1011 or COBRAProtein1839 or COBRAProtein2795 or COBRAProtein334 or COBRAProtein1405 or COBRAProtein2369 or COBRAProtein670 or COBRAProtein2139 or COBRAProtein2778

649. 2-(-methylthio)alkylmalate dehydratase
   2-(6-methylthio)hexylmalate -> H2O + 2-(2-methylthio)hexylmaleate  (unknownCompartment1)
   Genes: COBRAProtein1765 and COBRAProtein2004

650. 2-(-methylthio)alkylmalate dehydratase
   H2O + 2-(2-methylthio)hexylmaleate <-> 3-(6-methylthio)hexylmalate  (unknownCompartment1)
   Genes: COBRAProtein1765 and COBRAProtein2004

651. cinnamoyl-CoA reductase (EC-1.2.1.44)
   H + NADPH + feruloyl-CoA -> NADP + CoA + coniferaldehyde  (unknownCompartment1)
   Genes: COBRAProtein44 or COBRAProtein40 or COBRAProtein423 or COBRAProtein420 or COBRAProtein422 or COBRAProtein1216 or COBRAProtein45

652. coniferyl aldehyde 5-hydroxylase ferulate (EC-1.14.13)
   H + NADPH + oxygen + coniferaldehyde -> H2O + NADP + 5-hydroxy-coniferaldehyde  (unknownCompartment1)
   Genes: COBRAProtein1540 or COBRAProtein1542 or COBRAProtein1538 or COBRAProtein1541 or COBRAProtein1489 or COBRAProtein1539 or COBRAProtein960 or COBRAProtein1915 or COBRAProtein1119 or COBRAProtein1537

653. 5-hydroxy-coniferaldehyde transfer reaction
   5-hydroxy-coniferaldehyde (5_hydroxy_coniferaldehyde_c[c][L]) <-> 5-hydroxy-coniferaldehyde (5_hydroxy_coniferaldehyde_m[m][L])  (unknownCompartment1)

654. oxygen transfer reaction
   oxygen (oxygen_molecule_c[c][L]) <-> oxygen (oxygen_molecule_m[m][L])  (unknownCompartment1)

655. UDP-N-acetyl-alpha-D-glucosamine transfer reaction
   UDP-N-acetyl-alpha-D-glucosamine (udp_n_acetyl_d_glucosamine_c[c][L]) <-> UDP-N-acetyl-alpha-D-glucosamine (udp_n_acetyl_d_glucosamine_p[p][L])  (unknownCompartment1)

656. Phosphatidylinositol N-acetylglucosaminyltransferase (EC-2.4.1.198)
   UDP-N-acetyl-alpha-D-glucosamine + a 1-phosphatidyl-1D-myo-inositol <-> UDP + H + a 6-(N-acetyl-alpha-D-glucosaminyl)-1-phosphatidyl-1D-myo-inositol  (unknownCompartment1)
   Genes: COBRAProtein1258 or COBRAProtein2977 or COBRAProtein2242 or COBRAProtein726 or COBRAProtein2896 or COBRAProtein2615 or COBRAProtein697 or COBRAProtein1314 or COBRAProtein523 or COBRAProtein3126 or COBRAProtein157

657. a 6-(N-acetyl-alpha-D-glucosaminyl)-1-phosphatidyl-1D-myo-inositol transfer reaction
   a 6-(N-acetyl-alpha-D-glucosaminyl)-1-phosphatidyl-1D-myo-inositol (cpd_452_c[c][L]) <-> a 6-(N-acetyl-alpha-D-glucosaminyl)-1-phosphatidyl-1D-myo-inositol (cpd_452_p[p][L])  (unknownCompartment1)

658. 4alpha-methyl-5alpha-cholesta-7,24-dien-3beta-ol transfer reaction
   4alpha-methyl-5alpha-cholesta-7,24-dien-3beta-ol (cpd_12860_c[c][L]) <-> 4alpha-methyl-5alpha-cholesta-7,24-dien-3beta-ol (cpd_12860_er[er][L])  (unknownCompartment1)

659. neoxanthin synthase (EC-5.3.99.9)
   violaxanthin -> trans-neoxanthin  (unknownCompartment1)
   Genes: COBRAProtein904 or COBRAProtein1948 or COBRAProtein3064 or COBRAProtein987

660. neoxanthin isomerase (EC-5.2.1)
   trans-neoxanthin <-> 9-cis-neoxanthin  (unknownCompartment1)

661. 9-cis-epoxycarotenoid dioxygenase (EC-1.13.11.51)
   oxygen + 9-cis-neoxanthin -> 2-cis,4-trans-xanthoxin + (3S,5R,6R)-3,5-dihydroxy-6,7-didehydro-5,6-dihydro-12-apo-beta-caroten-12-al  (unknownCompartment1)
   Genes: COBRAProtein1935 or COBRAProtein2254 or COBRAProtein1443 or COBRAProtein345 or COBRAProtein1442 or COBRAProtein3140 or COBRAProtein1934 or COBRAProtein1441 or COBRAProtein790 or COBRAProtein1070 or COBRAProtein3145 or COBRAProtein3320 or COBRAProtein3141 or COBRAProtein3463 or COBRAProtein1440 or COBRAProtein1933 or COBRAProtein2234 or COBRAProtein3144 or COBRAProtein3143 or COBRAProtein3391 or COBRAProtein3142

662. (3S,5R,6R)-3,5-dihydroxy-6,7-didehydro-5,6-dihydro-12-apo-beta-caroten-12-al transfer (extracellular to cytosol)
   (3S,5R,6R)-3,5-dihydroxy-6,7-didehydro-5,6-dihydro-12-apo-beta-caroten-12-al (cpd1f_4_e[e][L]) <-> (3S,5R,6R)-3,5-dihydroxy-6,7-didehydro-5,6-dihydro-12-apo-beta-caroten-12-al (cpd1f_4_p[p][L])  (unknownCompartment1)

663. xanthoxin dehydrogenase (EC-1.1.1.288)
   NAD + 2-cis,4-trans-xanthoxin -> NADH + H + ()-cis-abscisic aldehyde  (unknownCompartment1)
   Genes: COBRAProtein21 or COBRAProtein3326 or COBRAProtein1748 or COBRAProtein2030 or COBRAProtein1313 or COBRAProtein2701 or COBRAProtein619 or COBRAProtein2975

664. abscisic-aldehyde oxidase
   H2O + oxygen + ()-cis-abscisic aldehyde -> H + 2-cis-abscisate + hydrogen peroxide  (unknownCompartment1)
   Genes: COBRAProtein981

665. homoglutathione transfer reaction
   homoglutathione (cpd_211_c[c][L]) <-> homoglutathione (cpd_211_er[er][L])  (unknownCompartment1)

666. (2R)-2,3-dihydroxy-3-methylbutanoate transfer reaction
   (2R)-2,3-dihydroxy-3-methylbutanoate (cpd_13357_c[c][L]) <-> (2R)-2,3-dihydroxy-3-methylbutanoate (cpd_13357_m[m][L])  (unknownCompartment1)

667. 2,3-dihydroxy-isovalerate dehydratase (EC-4.2.1.9)
   (2R)-2,3-dihydroxy-3-methylbutanoate -> H2O + 3-methyl-2-oxobutanoate  (unknownCompartment1)
   Genes: COBRAProtein51 or COBRAProtein791 or COBRAProtein1340

668. 3-methyl-2-oxobutanoate dehydrogenase (EC-1.2.4.4)
   H + an apo BCAA dehydrogenase E2 protein N6-lipoyl-L-lysine + 3-methyl-2-oxobutanoate -> CO2 + an apo BCAA dehydrogenase E2 protein N6-S-2-methylpropanoyldihydrolipoyl-L-lysine  (unknownCompartment1)
   Genes: COBRAProtein474 or COBRAProtein1964 or COBRAProtein1161 or COBRAProtein1802 or COBRAProtein1067 or COBRAProtein3364 or COBRAProtein1699 or COBRAProtein826 or COBRAProtein1801

669. dihydrolipoyllysine-residue (2-methylpropanoyl)transferase (EC-2.3.1.168)
   isobutanoyl-CoA + an apo BCAA dehydrogenase E2 protein N6-dihydrolipoyl-L-lysine <-> CoA + an apo BCAA dehydrogenase E2 protein N6-S-2-methylpropanoyldihydrolipoyl-L-lysine  (unknownCompartment1)
   Genes: COBRAProtein3364 or COBRAProtein1964 or COBRAProtein1161 or COBRAProtein1801 or COBRAProtein1802 or COBRAProtein1067 or COBRAProtein1699

670. Mn2 transfer (extracellular to cytosol)
   Mn2 (mn2_e[e][L]) <-> Mn2 (mn2_c[c][L])  (unknownCompartment1)

671. geranylgeranyl diphosphate reductase reductase
   NADP + dihydrogeranylgeranyl diphosphate <-> H + NADPH + geranylgeranyl diphosphate  (unknownCompartment1)
   Genes: COBRAProtein1945 or COBRAProtein985 or COBRAProtein2793 or COBRAProtein2382 or COBRAProtein3460

672. geranylgeranyl diphosphate reductase (EC-1.3.1.83)
   3 H + 3 NADPH + geranylgeranyl diphosphate -> 3 NADP + phytyl diphosphate  (unknownCompartment1)
   Genes: COBRAProtein3460 or COBRAProtein985 or COBRAProtein2793 or COBRAProtein2382

673. tetrahydrogeranylgeranyl diphosphate reductase reductase
   NADP + phytyl diphosphate <-> H + NADPH + tetrahydrogeranylgeranyl diphosphate  (unknownCompartment1)
   Genes: COBRAProtein3460 or COBRAProtein985 or COBRAProtein2793 or COBRAProtein2382

674. chlorophyll synthetase (EC-2.5.1.62)
   H + phytyl diphosphate + chlorophyllide a <-> diphosphate + chlorophyll a  (unknownCompartment1)
   Genes: COBRAProtein2964 or COBRAProtein1309

675. geranylgeranyl diphosphate transfer reaction
   geranylgeranyl diphosphate (geranylgeranyl_pp_c[c][L]) <-> geranylgeranyl diphosphate (geranylgeranyl_pp_p[p][L])  (unknownCompartment1)

676. D-ribose 5-phosphate transfer reaction
   D-ribose 5-phosphate (ribose_5p_c[c][L]) <-> D-ribose 5-phosphate (ribose_5p_g[g][L])  (unknownCompartment1)

677. ribose-phosphate diphosphokinase (EC-2.7.6.1)
   ATP + D-ribose 5-phosphate -> H + AMP + 5-phospho-alpha-D-ribose 1-diphosphate  (unknownCompartment1)
   Genes: COBRAProtein1990 or COBRAProtein714 or COBRAProtein460 or COBRAProtein2728 or COBRAProtein138 or COBRAProtein1172

678. dTDP-4-dehydrorhamnose 3,5-epimerase (EC-5.1.3.13)
   dTDP-4-dehydro-6-deoxy-alpha-D-glucopyranose <-> dTDP-4-dehydro-beta-L-rhamnose  (unknownCompartment1)
   Genes: COBRAProtein111 or COBRAProtein739 or COBRAProtein3110

679. dTDP-4-dehydrorhamnose reductase (EC-1.1.1.133)
   NADP + dTDP-beta-L-rhamnose <-> NADPH + H + dTDP-4-dehydro-beta-L-rhamnose  (unknownCompartment1)
   Genes: COBRAProtein111 or COBRAProtein739 or COBRAProtein3110

680. indole-3-acetamide amidase (EC-3.5.1.4)
   H2O + (indol-3-yl)acetamide <-> ammonium + indole-3-acetate  (unknownCompartment1)
   Genes: COBRAProtein969 or COBRAProtein2460 or COBRAProtein2459 or COBRAProtein2781 or COBRAProtein194 or COBRAProtein2371

681. 6.3 -- Forming carbon-nitrogen bonds
   ATP + indole-3-acetate + L-leucine -> H + diphosphate + AMP + indole-3-acetyl-L-leucine  (unknownCompartment1)

682. indole-3-acetyl-L-leucine transfer reaction
   indole-3-acetyl-L-leucine (indole_3_acetyl_leu_c[c][L]) <-> indole-3-acetyl-L-leucine (indole_3_acetyl_leu_p[p][L])  (unknownCompartment1)

683. indole-3-acetyl-leu hydrolase (EC-3.5.1)
   H2O + indole-3-acetyl-L-leucine -> indole-3-acetate + L-leucine  (unknownCompartment1)
   Genes: COBRAProtein2921 or COBRAProtein2747 or COBRAProtein1414 or COBRAProtein1413 or COBRAProtein2336

684. indole-3-acetamide amidase (EC-3.5.1.4)
   H2O + (indol-3-yl)acetamide <-> ammonium + indole-3-acetate  (unknownCompartment1)
   Genes: COBRAProtein969 or COBRAProtein2460 or COBRAProtein2459 or COBRAProtein2781 or COBRAProtein194 or COBRAProtein2371

685. ADP-sugar diphosphate
   H2O + ADP-alpha-D-glucose <-> 2 H + alpha-D-glucopyranose 1-phosphate + AMP  (unknownCompartment1)
   Genes: COBRAProtein737

686. UTP:glucose-1-phosphate uridylyltransferase (EC-2.7.7.64,EC-2.7.7.9)
   H + alpha-D-glucopyranose 1-phosphate + UTP <-> UDP-alpha-D-glucose + diphosphate  (unknownCompartment1)
   Genes: COBRAProtein155 or COBRAProtein1160 or COBRAProtein872 or COBRAProtein3098 or COBRAProtein2501 or COBRAProtein698 or COBRAProtein475 or COBRAProtein871 or COBRAProtein2117

687. 7-deoxyloganetic acid glucosyltransferase (EC-2.4.1.323)
   UDP-alpha-D-glucose + 7-deoxyloganetate <-> H + UDP + 7-deoxyloganate  (unknownCompartment1)
   Genes: COBRAProtein2945 or COBRAProtein2944 or COBRAProtein1661

688. 7-deoxyloganate transfer reaction
   7-deoxyloganate (cpd_9981_c[c][L]) <-> 7-deoxyloganate (cpd_9981_er[er][L])  (unknownCompartment1)

689. malate dehydrogenase (EC-1.1.1.37)
   NAD + (S)-malate -> H + NADH + oxaloacetate  (unknownCompartment1)
   Genes: COBRAProtein2241 or COBRAProtein3049 or COBRAProtein2624 or COBRAProtein530 or COBRAProtein387 or COBRAProtein2008 or COBRAProtein252 or COBRAProtein922 or COBRAProtein529 or COBRAProtein3050 or COBRAProtein337 or COBRAProtein1763 or COBRAProtein1352 or COBRAProtein1479 or COBRAProtein3102 or COBRAProtein3101 or COBRAProtein862 or COBRAProtein528 or COBRAProtein734 or COBRAProtein3448 or COBRAProtein1869

690. dihydrogeranylgeranyl diphosphate reductase reductase
   H + NADPH + dihydrogeranylgeranyl diphosphate -> NADP + tetrahydrogeranylgeranyl diphosphate  (unknownCompartment1)
   Genes: COBRAProtein1945 or COBRAProtein985 or COBRAProtein2793 or COBRAProtein2382 or COBRAProtein3460

691. tetrahydrogeranylgeranyl diphosphate reductase reductase
   NADP + phytyl diphosphate <-> H + NADPH + tetrahydrogeranylgeranyl diphosphate  (unknownCompartment1)
   Genes: COBRAProtein3460 or COBRAProtein985 or COBRAProtein2793 or COBRAProtein2382

692. dUTP transfer reaction
   dUTP (dutp_c[c][L]) <-> dUTP (dutp_er[er][L])  (unknownCompartment1)

693. avenasterol transfer reaction
   avenasterol (cpd_4125_c[c][L]) <-> avenasterol (cpd_4125_x[x][L])  (unknownCompartment1)

694. arogenate dehydrogenase (EC-1.3.1.78)
   NADP + L-arogenate -> NADPH + CO2 + L-tyrosine  (unknownCompartment1)
   Genes: COBRAProtein1672 or COBRAProtein654 or COBRAProtein193 or COBRAProtein1273

695. L-tyrosine transfer reaction
   L-tyrosine (tyr_c[c][L]) <-> L-tyrosine (tyr_p[p][L])  (unknownCompartment1)

696. AMP deaminase (EC-3.5.4.17,EC-3.5.4.6)
   H + H2O + AMP -> ammonium + IMP  (unknownCompartment1)
   Genes: COBRAProtein1981 or COBRAProtein1308 or COBRAProtein2963

697. AT2G43090.1 (EC-4.2.1.33)
   (2R,3S)-3-isopropylmalate -> (2S)-2-isopropylmalate  (unknownCompartment1)
   Genes: COBRAProtein728 or COBRAProtein1765 or COBRAProtein2004 Closed in the default model.

698. FAD diphosphatase (EC-3.6.1.18)
   H2O + FAD -> 2 H + AMP + FMN  (unknownCompartment1)
   Genes: COBRAProtein2899 or COBRAProtein1400

699. FMN adenylyltransferase (EC-2.7.7.2)
   H + ATP + FMN -> diphosphate + FAD  (unknownCompartment1)
   Genes: COBRAProtein1529 or COBRAProtein1095 or COBRAProtein248 or COBRAProtein1333

700. FMN transfer reaction
   FMN (fmn_c[c][L]) <-> FMN (fmn_er[er][L])  (unknownCompartment1)

701. FMN adenylyltransferase (EC-2.7.7.2)
   H + ATP + FMN -> diphosphate + FAD  (unknownCompartment1)
   Genes: COBRAProtein1529 or COBRAProtein1095 or COBRAProtein248 or COBRAProtein1333

702. 2-(-methylthio)alkylmalate dehydratase
   2-(5-methylthio)pentylmalate -> H2O + 2-(2-methylthio)pentylmaleate  (unknownCompartment1)
   Genes: COBRAProtein1765 and COBRAProtein2004

703. 2-(-methylthio)alkylmalate dehydratase
   H2O + 2-(2-methylthio)pentylmaleate <-> 3-(5-methylthio)pentylmalate  (unknownCompartment1)
   Genes: COBRAProtein1765 and COBRAProtein2004

704. amylopectin transfer reaction
   amylopectin (cpd_7043_c[c][L]) <-> amylopectin (cpd_7043_p[p][L])  (unknownCompartment1)

705. carbonic anhydrase (EC-4.2.1.1)
   H + hydrogencarbonate <-> H2O + CO2  (unknownCompartment1)
   Genes: COBRAProtein312

706. benzaldehyde dehydrogenase (NADP)
   H2O + NADP + benzaldehyde -> 2 H + NADPH + benzoate  (unknownCompartment1)
   Genes: COBRAProtein232

707. ATP phosphohydrolase (EC-3.6.1.5)
   2 H2O + ATP -> 2 H + 2 phosphate + AMP  (unknownCompartment1)
   Genes: COBRAProtein2095 or COBRAProtein2487 or COBRAProtein1012 or COBRAProtein3453 or COBRAProtein2811 or COBRAProtein1687 or COBRAProtein1944 or COBRAProtein3263 or COBRAProtein2488 or COBRAProtein3262 or COBRAProtein3261

708. a xenobiotic transfer reaction
   a xenobiotic (xenobiotic_c[c][L]) <-> a xenobiotic (xenobiotic_g[g][L])  (unknownCompartment1)

709. hydrogen peroxide transfer reaction
   hydrogen peroxide (hydrogen_peroxide_c[c][L]) <-> hydrogen peroxide (hydrogen_peroxide_g[g][L])  (unknownCompartment1)

710. 3-isopropylmalate dehydratase
   (2R,3S)-3-isopropylmalate <-> H2O + 2-isopropylmaleate  (unknownCompartment1)
   Genes: (COBRAProtein1765 and COBRAProtein2004) or COBRAProtein728

711. 3-isopropylmalate dehydratase
   H2O + 2-isopropylmaleate <-> (2S)-2-isopropylmalate  (unknownCompartment1)
   Genes: COBRAProtein728 or COBRAProtein1765 or COBRAProtein2004

712. 2-isopropylmaleate transfer reaction
   2-isopropylmaleate (cpd_9451_c[c][L]) <-> 2-isopropylmaleate (cpd_9451_m[m][L])  (unknownCompartment1)

713. 3-isopropylmalate dehydratase
   (2R,3S)-3-isopropylmalate <-> H2O + 2-isopropylmaleate  (unknownCompartment1)
   Genes: (COBRAProtein1765 and COBRAProtein2004) or COBRAProtein728

714. 3-isopropylmalate dehydratase
   H2O + 2-isopropylmaleate <-> (2S)-2-isopropylmalate  (unknownCompartment1)
   Genes: COBRAProtein728 or COBRAProtein1765 or COBRAProtein2004

715. adenine permease
   H (proton_c[c][L]) + adenine (adenine_c[c][L]) <-> H (proton_x[x][L]) + adenine (adenine_x[x][L])  (unknownCompartment1)

716. purine-nucleoside phosphorylase
   phosphate + adenosine <-> adenine + alpha-D-ribose-1-phosphate  (unknownCompartment1)
   Genes: COBRAProtein238 or COBRAProtein2782 or COBRAProtein1302 or COBRAProtein1202 or COBRAProtein747 or COBRAProtein2373 or COBRAProtein407 or COBRAProtein549 or COBRAProtein2948 or COBRAProtein1826 or COBRAProtein103 or COBRAProtein744 or COBRAProtein2952 or COBRAProtein239 or COBRAProtein108 or COBRAProtein2321 or COBRAProtein2888 or COBRAProtein216 or COBRAProtein1857 or COBRAProtein2652 or COBRAProtein437 or COBRAProtein1856 or COBRAProtein1245